One subsystem of FNEF8-bin_6_1 (celawson87/reverseEcology), a genome-scale metabolic model of an organism or community that the file does not name: 7 reactions and 9 genes.
The model file names no subsystems; reactions are grouped by the subsystem or pathway that their identifiers have in BiGG, VMH, KEGG or MetaCyc, so a group may be only a fragment of its pathway.

reaction | equation | compartment | EC | gene rule | PMID
phosphate oxaloacetate carboxy lyase adding phosphatephosphoenolpyruvate forming | Phosphate + Oxaloacetate + H+ <-> H2O + CO2 + Phosphoenolpyruvate | cytosol | 4.1.1.31 | FNEF8-bin_6_._genome_._CDS_._4618 or FNEF8-bin_6_._genome_._CDS_._3410 | -
(S)-Lactate:ferricytochrome-c 2-oxidoreductase | 2 Cytochrome c3+ + L-Lactate <-> Pyruvate + 2 H+ + 2 Cytochrome c2+ | cytosol | 1.1.2.3 | FNEF8-bin_6_._genome_._CDS_._3541 or FNEF8-bin_6_._genome_._CDS_._3675 | -
ATP:pyruvate,water phosphotransferase | H2O + ATP + Pyruvate -> Phosphate + AMP + Phosphoenolpyruvate + 3 H+ | cytosol | 2.7.9.2 | FNEF8-bin_6_._genome_._CDS_._3738 | -
S Lactoylglutathione hydrolase | H2O + (R)-S-Lactoylglutathione -> GSH + H+ + D-Lactate | cytosol | 3.1.2.6 | FNEF8-bin_6_._genome_._CDS_._3605 | -
S Lactoylglutathione methylglyoxal lyase isomerizing | (R)-S-Lactoylglutathione <-> GSH + 2-Oxopropanal | cytosol | 4.4.1.5 | FNEF8-bin_6_._genome_._CDS_._2467 | -
acetyl CoA glyoxylate C acetyltransferase thioester hydrolysing carboxymethyl forming | H2O + Acetyl-CoA + Glyoxalate -> CoA + H+ + L-Malate | cytosol | 2.3.3.9, 4.1.3.2 | FNEF8-bin_6_._genome_._CDS_._4301 | -
(S)-Malate:NADP+ oxidoreductase(oxaloacetate-decarboxylating) | NADP + L-Malate -> NADPH + CO2 + Pyruvate | cytosol | 1.1.1.40 | FNEF8-bin_6_._genome_._CDS_._4581 | -

Genes: FNEF8-bin_6_._genome_._CDS_._3738, FNEF8-bin_6_._genome_._CDS_._4618, FNEF8-bin_6_._genome_._CDS_._3410, FNEF8-bin_6_._genome_._CDS_._3541, FNEF8-bin_6_._genome_._CDS_._3675, FNEF8-bin_6_._genome_._CDS_._4581, FNEF8-bin_6_._genome_._CDS_._3605, FNEF8-bin_6_._genome_._CDS_._4301, FNEF8-bin_6_._genome_._CDS_._2467

Subsystem: Pyruvate metabolism